AGORA2 Haemophilus haemolyticus M21621: Drug metabolism
Organism: Haemophilus haemolyticus M21621
5 reactions and 2 genes.
Reactions are grouped by the subsystem they have in other AGORA2 strains.

1. Chloramphenicol Microbiota nitroreduction (CAP_NR)
   Chloramphenicol + H+ + NADPH ⇌ H2O + NADP+ + Nitrosochloramphenicol  (cytoplasm)
   Genes: 1028805.3.537.peg

2. Clonazepam Microbiota nitroreduction (CZP_NR)
   Clonazepam + 3 H+ + 3 NADPH ⇌ 7-Aminoclonazepam + 2 H2O + 3 NADP+  (cytoplasm)
   Genes: 1028805.3.537.peg

3. Cytosine Deaminase (5-Fluorocytosine) (FCSND)
   5-Fluorocytosine + H2O + H+ → 5-Fluorouracil + Ammonium  (cytoplasm)
   Genes: 1028805.3.727.peg

4. Nitrazepam Microbiota nitroreduction (NZP_NR)
   3 H+ + 3 NADPH + Nitrazepam, Benzalin, Neozepam ⇌ 7-Amino Nitrozepam + 2 H2O + 3 NADP+  (cytoplasm)
   Genes: 1028805.3.537.peg

5. NAD(P) transhydrogenase, periplasmatic (THD2pp), EC 1.6.1.1
   2 H+ [periplasm] + NADH [cytoplasm] + NADP+ [cytoplasm] → 2 H+ [cytoplasm] + NAD+ [cytoplasm] + NADPH [cytoplasm]